One subsystem of metaCycRxns (SysBioChalmers/RAVEN), a genome-scale metabolic model of an organism or community that the file does not name: 9 reactions.

1. RXN-15563
   -Cys- + S-ubiquitinyl-[E3-independent ubiquitin-carrier protein E2]-L-cysteine → S-ubi-N-term-specific-UCP-E2-L-cysteine + -Cys-

2. RXN-15564
   N-Terminal amino acid + S-ubi-N-term-specific-UCP-E2-L-cysteine → -Cys- + N-terminal-ubiquitinyl-proteins + H+

3. UBIQUITIN--PROTEIN-LIGASE-RXN, EC 6.2.1.45
   ATP + C-terminal glycine residue + -Cys- → AMP + PPi + S-ubiquitinyl-[E3-independent ubiquitin-carrier protein E2]-L-cysteine

4. RXN-15556, EC 2.3.2.23
   S-ubiquitinyl-[E3-independent ubiquitin-carrier protein E2]-L-cysteine + -Cys- → S-ubiquitinyl-UCP-E2-L-cysteine + -Cys-

5. RXN-15561, EC 2.3.2.27
   Protein-L-lysine + S-ubiquitinyl-UCP-E2-L-cysteine → Cullin-N-NEDD8-yl-L-Lysine + H+ + -Cys-

6. RXN-15559, EC 2.3.2.26
   -Cys- + S-ubiquitinyl-UCP-E2-L-cysteine → S-ubiquitinyl-HECT-E3-UCP-L-cysteine + -Cys-

7. RXN-15560, EC 2.3.2.26
   Protein-L-lysine + S-ubiquitinyl-HECT-E3-UCP-L-cysteine → -Cys- + Cullin-N-NEDD8-yl-L-Lysine + H+

8. RXN-16314, EC 2.3.2.24
   -Cys- + S-ubiquitinyl-[E3-independent ubiquitin-carrier protein E2]-L-cysteine → S-ubiquitinyl-E3-independent-E2-Cys + -Cys-

9. RXN-16313, EC 2.3.2.24
   Protein-L-lysine + S-ubiquitinyl-E3-independent-E2-Cys → -Cys- + Cullin-N-NEDD8-yl-L-Lysine + H+

Subsystem: protein ubiquitination